Transport [c, p] in Saccharomyces cerevisiae S288C
Subsystem of The Consensus Genome-Scale Metabolic Model of Yeast (hongzhonglu/digital_cell_course), a genome-scale metabolic model of Saccharomyces cerevisiae S288C. It holds 26 reactions.

reaction | equation | compartment | EC | gene rule | PMID
4-hydroxy-2-oxoglutarate transport | 4-hydroxy-2-oxoglutarate [cytoplasm] ⇌ 4-hydroxy-2-oxoglutarate [peroxisome] | several | - | - | -
acetylcarnitine transport | O-acetylcarnitine [peroxisome] → O-acetylcarnitine [cytoplasm] | several | - | - | -
AKG transporter, peroxisome | 2-oxoglutarate [cytoplasm] ⇌ 2-oxoglutarate [peroxisome] | several | - | - | -
aspartate-glutamate transporter | L-aspartate [cytoplasm] + L-glutamate [peroxisome] ⇌ L-aspartate [peroxisome] + L-glutamate [cytoplasm] | several | - | - | -
carnitine transport | (R)-carnitine [cytoplasm] → (R)-carnitine [peroxisome] | several | - | - | -
carnitine-acetylcarnitine carrier | (R)-carnitine [cytoplasm] + O-acetylcarnitine [peroxisome] → (R)-carnitine [peroxisome] + O-acetylcarnitine [cytoplasm] | several | - | - | -
CO2 transport | CO2 [cytoplasm] ⇌ CO2 [peroxisome] | several | - | - | -
coenzyme A transport | CoA [peroxisome] ⇌ CoA [cytoplasm] | several | - | - | -
diphosphate transport | diphosphate [cytoplasm] ⇌ diphosphate [peroxisome] | several | - | - | -
fatty acid transport | octanoate [cytoplasm] ⇌ octanoate [peroxisome] | several | - | - | -
glyoxylate transport | glyoxylate [cytoplasm] ⇌ glyoxylate [peroxisome] | several | - | - | -
H+ diffusion | H+ [cytoplasm] ⇌ H+ [peroxisome] | several | - | - | -
L-erythro-4-hydroxyglutamate transport | erythro-4-hydroxy-L-glutamic acid [cytoplasm] ⇌ erythro-4-hydroxy-L-glutamic acid [peroxisome] | several | - | - | -
NMN transport | NMN [cytoplasm] ⇌ NMN [peroxisome] | several | - | - | -
O2 transport | oxygen [cytoplasm] ⇌ oxygen [peroxisome] | several | - | - | -
oxidized thioredoxin transport | TRX1 disulphide [cytoplasm] ⇌ TRX1 disulphide [peroxisome] | several | - | - | -
reduced thioredoxin transport | TRX1 [cytoplasm] ⇌ TRX1 [peroxisome] | several | - | - | -
tyrosine transport | L-tyrosine [cytoplasm] ⇌ L-tyrosine [peroxisome] | several | - | - | -
water diffusion | H2O [cytoplasm] ⇌ H2O [peroxisome] | several | - | - | -
butyrate (n-C4:0) transport, cytoplasm-peroxisome | butyrate [cytoplasm] ⇌ butyrate [peroxisome] | several | - | - | -
hexanoate (n-C6:0) transport, cytoplasm-peroxisome | hexanoate [cytoplasm] ⇌ hexanoate [peroxisome] | several | - | - | -
3-(4-hydroxyphenyl)pyruvate transport | 3-(4-hydroxyphenyl)pyruvate [cytoplasm] + H+ [cytoplasm] ⇌ 3-(4-hydroxyphenyl)pyruvate [peroxisome] + H+ [peroxisome] | several | - | - | -
propionate transport, cytosol | propionate [peroxisome] ⇌ propionate [cytoplasm] | several | - | - | -
citrate/isocitrate antiport | citrate [cytoplasm] + isocitrate [peroxisome] ⇌ citrate [peroxisome] + isocitrate [cytoplasm] | several | - | - | -
citrate/malate antiport | (S)-malate [cytoplasm] + citrate [peroxisome] ⇌ (S)-malate [peroxisome] + citrate [cytoplasm] | several | - | - | -
malate/oxaloacetate shuttle | (S)-malate [peroxisome] + oxaloacetate [cytoplasm] ⇌ (S)-malate [cytoplasm] + oxaloacetate [peroxisome] | several | - | - | -